KBase model GCF_000300005.1: Arginine and proline metabolism
Organism: Alloalcanivorax dieselolei B5
23 reactions and 24 genes.
The model file names no subsystems; reactions are grouped by the subsystem or pathway that their identifiers have in BiGG, VMH, KEGG or MetaCyc, so a group may be only a fragment of its pathway.

1. N2-Acetyl-L-ornithine:2-oxoglutarate aminotransferase, EC 2.6.1.11
   2-Oxoglutarate + N-Acetylornithine <=> L-Glutamate + 2-Acetamido-5-oxopentanoate  (cytosol)
   Genes: B5T_RS16160

2. ATP:L-glutamate 5-phosphotransferase, EC 2.7.2.11
   ATP + L-Glutamate <=> ADP + L-Glutamyl 5-phosphate  (cytosol)
   Genes: B5T_RS18430

3. L-glutamate-5-semialdehyde:NADP+ 5-oxidoreductase (phosphorylating), EC 1.2.1.41
   NADPH + H+ + L-Glutamyl 5-phosphate => NADP + Phosphate + L-Glutamate5-semialdehyde  (cytosol)
   Genes: B5T_RS05340

4. L-glutamate 5-semialdehyde dehydratase (spontaneous)
   L-Glutamate5-semialdehyde => H2O + H+ + 1-Pyrroline-5-carboxylate  (cytosol)

5. Proline dehydrogenase, EC 1.5.99.8
   FAD + L-Proline <=> FADH2 + 1-Pyrroline-5-carboxylate  (cytosol)
   Genes: B5T_RS19620

6. L-Proline:NADP+ 5-oxidoreductase, EC 1.5.1.2
   NADP + L-Proline <=> NADPH + 2 H+ + 1-Pyrroline-5-carboxylate  (cytosol)
   Genes: B5T_RS00455

7. L-Proline:NAD+ 5-oxidoreductase, EC 1.5.1.2
   NAD + L-Proline <=> NADH + 2 H+ + 1-Pyrroline-5-carboxylate  (cytosol)
   Genes: B5T_RS00455

8. L-Glutamate 5-semialdehyde:NAD+ oxidoreductase, EC 1.2.1.88, 1.5.1.12
   H2O + NAD + L-Glutamate5-semialdehyde => NADH + L-Glutamate + 2 H+  (cytosol)
   Genes: B5T_RS19620

9. Acetyl-CoA:L-glutamate N-acetyltransferase, EC 2.3.1.1
   Acetyl-CoA + L-Glutamate => CoA + H+ + N-Acetyl-L-glutamate  (cytosol)
   Genes: B5T_RS03130 and B5T_RS17200 and B5T_RS04465

10. N2-Acetyl-L-ornithine:L-glutamate N-acetyltransferase, EC 2.3.1.35
   L-Glutamate + N-Acetylornithine <=> Ornithine + N-Acetyl-L-glutamate  (cytosol)
   Genes: B5T_RS17200

11. L-ornithine ammonia-lyase (cyclizing; L-proline-forming), EC 4.3.1.12
   Ornithine => NH3 + L-Proline  (cytosol)
   Genes: B5T_RS19610

12. Carbamoyl-phosphate:L-ornithine carbamoyltransferase, EC 2.1.3.3
   Ornithine + Carbamoylphosphate => Phosphate + H+ + Citrulline  (cytosol)
   Genes: B5T_RS16165

13. L-ornithine carboxy-lyase (putrescine-forming), EC 4.1.1.17
   Ornithine + H+ => CO2 + Putrescine  (cytosol)

14. ATP:N-acetyl-L-glutamate 5-phosphotransferase, EC 2.7.2.8
   ATP + N-Acetyl-L-glutamate <=> ADP + n-acetylglutamyl-phosphate  (cytosol)
   Genes: B5T_RS00920

15. N-acetyl-L-glutamate-5-semialdehyde:NADP+ 5-oxidoreductase (phosphrylating), EC 1.2.1.38
   NADPH + H+ + n-acetylglutamyl-phosphate => NADP + Phosphate + 2-Acetamido-5-oxopentanoate  (cytosol)
   Genes: B5T_RS15445

16. 4-Guanidinobutanamide amidohydrolase, EC 3.5.1.4
   H2O + 4-Guanidinobutanamide => NH3 + 4-Guanidinobutanoate  (cytosol)
   Genes: B5T_RS09140 and B5T_RS05190 and B5T_RS12650

17. L-arginine carboxy-lyase (agmatine-forming), EC 4.1.1.19
   L-Arginine + H+ => CO2 + Agmatine  (cytosol)
   Genes: B5T_RS20695

18. Agmatine iminohydrolase, EC 3.5.3.12
   H2O + Agmatine => NH3 + N-Carbamoylputrescine  (cytosol)
   Genes: B5T_RS09145

19. L-Arginine amidinohydrolase, EC 3.5.3.1
   H2O + L-Arginine => Ornithine + Urea  (cytosol)
   Genes: B5T_RS19615

20. trans-4-Hydroxy-L-proline:(acceptor) oxidoreductase, EC 1.5.-.-
   FAD + trans-4-Hydroxy-L-proline <=> FADH2 + 3-Hydroxy-L-1-pyrroline-5-carboxylate  (cytosol)
   Genes: B5T_RS19620

21. 4-Aminobutyraldehyde:NAD+ oxidoreductase, EC 1.2.1.3
   H2O + NADP + 4-Aminobutanal => NADPH + 2 H+ + GABA  (cytosol)
   Genes: B5T_RS00195 and B5T_RS21765 and B5T_RS09405 and B5T_RS08010 and B5T_RS08080

22. 4-aminobutanal:NAD+ 1-oxidoreductase, EC 1.2.1.-, 1.2.1.19, 1.2.1.3
   H2O + NAD + 4-Aminobutanal => NADH + 2 H+ + GABA  (cytosol)
   Genes: B5T_RS00195 and B5T_RS21765 and B5T_RS09405 and B5T_RS08010 and B5T_RS08080

23. Urea-1-carboxylate amidohydrolase, EC 3.5.1.54
   H2O + 3 H+ + Allophanate => 2 CO2 + 2 NH3  (cytosol)
   Genes: B5T_RS03625

Genes: B5T_RS18430, B5T_RS03130, B5T_RS17200, B5T_RS04465, B5T_RS19610, B5T_RS19620, B5T_RS16160, B5T_RS09140, B5T_RS05190, B5T_RS12650, B5T_RS20695, B5T_RS00920, B5T_RS19615, B5T_RS00455, B5T_RS00195, B5T_RS21765, B5T_RS09405, B5T_RS08010, B5T_RS08080, B5T_RS05340, B5T_RS15445, B5T_RS03625, B5T_RS09145, B5T_RS16165